# Metabolic pathways - Agrobacterium tumefaciens H13-3 (part 1 of 9)
KEGG pathway agr01100
Organism: Agrobacterium tumefaciens H13-3 (Prokaryotes > Bacteria > Alphaproteobacteria > Agrobacterium)
Projected from a reference pathway through KEGG orthologs, so not all of it need apply to this organism.
Class: Pathway map

[Fatty acid biosynthesis, elongation (module M00083, complete in this genome)]
Step 1: Acetyl-[acyl-carrier protein] + Malonyl-[acyl-carrier protein] <=> Acetoacetyl-[acp]. Acetyl-[acyl-carrier protein] + Malonyl-[acyl-carrier protein] <=> Acetoacetyl-[acp] + CO2 + Acyl-carrier protein (R04355, EC 2.3.1.179, 2.3.1.41). Catalysed by 3-oxoacyl-[acyl-carrier-protein] synthase I: fabB (AGROH133_03088); 3-oxoacyl-[acyl-carrier-protein] synthase II: fabF (AGROH133_05216), fabF1 (AGROH133_06410), fabF2 (AGROH133_06411), AGROH133_13076.
Step 2: Acetoacetyl-[acp] <=> (3R)-3-Hydroxybutanoyl-[acyl-carrier protein]. (3R)-3-Hydroxybutanoyl-[acyl-carrier protein] + NADP+ <=> Acetoacetyl-[acp] + NADPH + H+ (R04533, EC 1.1.1.100). Catalysed by 3-oxoacyl-[acyl-carrier protein] reductase: AGROH133_04938, fabG (AGROH133_05214), AGROH133_10143, AGROH133_13359, AGROH133_14099, AGROH133_14307, AGROH133_14314, AGROH133_14358, AGROH133_14376, AGROH133_14697.
Step 3: (3R)-3-Hydroxybutanoyl-[acyl-carrier protein] <=> But-2-enoyl-[acyl-carrier protein]. (3R)-3-Hydroxybutanoyl-[acyl-carrier protein] <=> But-2-enoyl-[acyl-carrier protein] + H2O (R04428, EC 4.2.1.59). Catalysed by 3-hydroxyacyl-[acyl-carrier protein] dehydratase / trans-2-decenoyl-[acyl-carrier protein] isomerase: fabA (AGROH133_03089); 3-hydroxyacyl-[acyl-carrier-protein] dehydratase: fabZ (AGROH133_05893), fabZ (AGROH133_06413).
Step 4: But-2-enoyl-[acyl-carrier protein] <=> Butyryl-[acp]. Butyryl-[acp] + NAD+ <=> But-2-enoyl-[acyl-carrier protein] + NADH + H+ (R04429, EC 1.3.1.9). Catalysed by enoyl-[acyl-carrier protein] reductase I: fabI (AGROH133_03087), fabI (AGROH133_04373). Alternatively: Butyryl-[acp] + NADP+ <=> But-2-enoyl-[acyl-carrier protein] + NADPH + H+ (R04430, EC 1.3.1.10). Catalysed by enoyl-[acyl-carrier protein] reductase I: fabI.
Step 5: Butyryl-[acp] + Malonyl-[acyl-carrier protein] <=> 3-Oxohexanoyl-[acp]. Butyryl-[acp] + Malonyl-[acyl-carrier protein] <=> 3-Oxohexanoyl-[acp] + CO2 + Acyl-carrier protein (R04952, EC 2.3.1.179, 2.3.1.41). Catalysed by 3-oxoacyl-[acyl-carrier-protein] synthase I: fabB; 3-oxoacyl-[acyl-carrier-protein] synthase II: fabF, fabF1, fabF2, AGROH133_13076.
Step 6: 3-Oxohexanoyl-[acp] <=> (3R)-3-Hydroxyhexanoyl-[acyl-carrier protein]. (3R)-3-Hydroxyhexanoyl-[acyl-carrier protein] + NADP+ <=> 3-Oxohexanoyl-[acp] + NADPH + H+ (R04953, EC 1.1.1.100). Catalysed by 3-oxoacyl-[acyl-carrier protein] reductase: AGROH133_04938, fabG, AGROH133_10143, AGROH133_13359, AGROH133_14099, AGROH133_14307, AGROH133_14314, AGROH133_14358, AGROH133_14376, AGROH133_14697.
Step 7: (3R)-3-Hydroxyhexanoyl-[acyl-carrier protein] <=> trans-Hex-2-enoyl-[acp]. (3R)-3-Hydroxyhexanoyl-[acyl-carrier protein] <=> trans-Hex-2-enoyl-[acp] + H2O (R04954, EC 4.2.1.59). Catalysed by 3-hydroxyacyl-[acyl-carrier protein] dehydratase / trans-2-decenoyl-[acyl-carrier protein] isomerase: fabA; 3-hydroxyacyl-[acyl-carrier-protein] dehydratase: fabZ.
Step 8: trans-Hex-2-enoyl-[acp] <=> Hexanoyl-[acp]. Hexanoyl-[acp] + NAD+ <=> trans-Hex-2-enoyl-[acp] + NADH + H+ (R04955, EC 1.3.1.9). Catalysed by enoyl-[acyl-carrier protein] reductase I: fabI. Alternatively: Hexanoyl-[acp] + NADP+ <=> trans-Hex-2-enoyl-[acp] + NADPH + H+ (R04956, EC 1.3.1.10). Catalysed by enoyl-[acyl-carrier protein] reductase I: fabI.
Step 9: Hexanoyl-[acp] + Malonyl-[acyl-carrier protein] <=> 3-Oxooctanoyl-[acp]. Hexanoyl-[acp] + Malonyl-[acyl-carrier protein] <=> 3-Oxooctanoyl-[acp] + CO2 + Acyl-carrier protein (R04957, EC 2.3.1.179, 2.3.1.41). Catalysed by 3-oxoacyl-[acyl-carrier-protein] synthase I: fabB; 3-oxoacyl-[acyl-carrier-protein] synthase II: fabF, fabF1, fabF2, AGROH133_13076.
Step 10: 3-Oxooctanoyl-[acp] <=> (3R)-3-Hydroxyoctanoyl-[acyl-carrier protein]. (3R)-3-Hydroxyoctanoyl-[acyl-carrier protein] + NADP+ <=> 3-Oxooctanoyl-[acp] + NADPH + H+ (R04536, EC 1.1.1.100). Catalysed by 3-oxoacyl-[acyl-carrier protein] reductase: AGROH133_04938, fabG, AGROH133_10143, AGROH133_13359, AGROH133_14099, AGROH133_14307, AGROH133_14314, AGROH133_14358, AGROH133_14376, AGROH133_14697.
Step 11: (3R)-3-Hydroxyoctanoyl-[acyl-carrier protein] <=> trans-Oct-2-enoyl-[acp]. (3R)-3-Hydroxyoctanoyl-[acyl-carrier protein] <=> trans-Oct-2-enoyl-[acp] + H2O (R04537, EC 4.2.1.59). Catalysed by 3-hydroxyacyl-[acyl-carrier protein] dehydratase / trans-2-decenoyl-[acyl-carrier protein] isomerase: fabA; 3-hydroxyacyl-[acyl-carrier-protein] dehydratase: fabZ.
Step 12: trans-Oct-2-enoyl-[acp] <=> Octanoyl-[acp]. Octanoyl-[acp] + NAD+ <=> trans-Oct-2-enoyl-[acp] + NADH + H+ (R04958, EC 1.3.1.9). Catalysed by enoyl-[acyl-carrier protein] reductase I: fabI. Alternatively: Octanoyl-[acp] + NADP+ <=> trans-Oct-2-enoyl-[acp] + NADPH + H+ (R04959, EC 1.3.1.10). Catalysed by enoyl-[acyl-carrier protein] reductase I: fabI.
Step 13: Octanoyl-[acp] + Malonyl-[acyl-carrier protein] <=> 3-Oxodecanoyl-[acp]. Octanoyl-[acp] + Malonyl-[acyl-carrier protein] <=> 3-Oxodecanoyl-[acp] + CO2 + Acyl-carrier protein (R04960, EC 2.3.1.179, 2.3.1.41). Catalysed by 3-oxoacyl-[acyl-carrier-protein] synthase I: fabB; 3-oxoacyl-[acyl-carrier-protein] synthase II: fabF, fabF1, fabF2, AGROH133_13076.
Step 14: 3-Oxodecanoyl-[acp] <=> (3R)-3-Hydroxydecanoyl-[acyl-carrier protein]. (3R)-3-Hydroxydecanoyl-[acyl-carrier protein] + NADP+ <=> 3-Oxodecanoyl-[acp] + NADPH (R04534, EC 1.1.1.100). Catalysed by 3-oxoacyl-[acyl-carrier protein] reductase: AGROH133_04938, fabG, AGROH133_10143, AGROH133_13359, AGROH133_14099, AGROH133_14307, AGROH133_14314, AGROH133_14358, AGROH133_14376, AGROH133_14697.
Step 15: (3R)-3-Hydroxydecanoyl-[acyl-carrier protein] <=> trans-Dec-2-enoyl-[acp]. (3R)-3-Hydroxydecanoyl-[acyl-carrier protein] <=> trans-Dec-2-enoyl-[acp] + H2O (R04535, EC 4.2.1.59). Catalysed by 3-hydroxyacyl-[acyl-carrier protein] dehydratase / trans-2-decenoyl-[acyl-carrier protein] isomerase: fabA; 3-hydroxyacyl-[acyl-carrier-protein] dehydratase: fabZ.
Step 16: trans-Dec-2-enoyl-[acp] <=> Decanoyl-[acp]. Decanoyl-[acp] + NAD+ <=> trans-Dec-2-enoyl-[acp] + NADH + H+ (R04961, EC 1.3.1.9). Catalysed by enoyl-[acyl-carrier protein] reductase I: fabI. Alternatively: Decanoyl-[acp] + NADP+ <=> trans-Dec-2-enoyl-[acp] + NADPH + H+ (R04962, EC 1.3.1.10). Catalysed by enoyl-[acyl-carrier protein] reductase I: fabI.
Step 17: Decanoyl-[acp] + Malonyl-[acyl-carrier protein] <=> 3-Oxododecanoyl-[acp]. Decanoyl-[acp] + Malonyl-[acyl-carrier protein] <=> 3-Oxododecanoyl-[acp] + CO2 + Acyl-carrier protein (R04963, EC 2.3.1.179, 2.3.1.41). Catalysed by 3-oxoacyl-[acyl-carrier-protein] synthase I: fabB; 3-oxoacyl-[acyl-carrier-protein] synthase II: fabF, fabF1, fabF2, AGROH133_13076.
Step 18: 3-Oxododecanoyl-[acp] <=> (3R)-3-Hydroxydodecanoyl-[acyl-carrier protein]. (3R)-3-Hydroxydodecanoyl-[acyl-carrier protein] + NADP+ <=> 3-Oxododecanoyl-[acp] + NADPH + H+ (R04964, EC 1.1.1.100). Catalysed by 3-oxoacyl-[acyl-carrier protein] reductase: AGROH133_04938, fabG, AGROH133_10143, AGROH133_13359, AGROH133_14099, AGROH133_14307, AGROH133_14314, AGROH133_14358, AGROH133_14376, AGROH133_14697.
Step 19: (3R)-3-Hydroxydodecanoyl-[acyl-carrier protein] <=> trans-Dodec-2-enoyl-[acp]. (3R)-3-Hydroxydodecanoyl-[acyl-carrier protein] <=> trans-Dodec-2-enoyl-[acp] + H2O (R04965, EC 4.2.1.59). Catalysed by 3-hydroxyacyl-[acyl-carrier protein] dehydratase / trans-2-decenoyl-[acyl-carrier protein] isomerase: fabA; 3-hydroxyacyl-[acyl-carrier-protein] dehydratase: fabZ.
Step 20: trans-Dodec-2-enoyl-[acp] <=> Dodecanoyl-[acyl-carrier protein]. Dodecanoyl-[acyl-carrier protein] + NAD+ <=> trans-Dodec-2-enoyl-[acp] + NADH + H+ (R04724, EC 1.3.1.9). Catalysed by enoyl-[acyl-carrier protein] reductase I: fabI. Alternatively: Dodecanoyl-[acyl-carrier protein] + NADP+ <=> trans-Dodec-2-enoyl-[acp] + NADPH + H+ (R04725, EC 1.3.1.10). Catalysed by enoyl-[acyl-carrier protein] reductase I: fabI.
Step 21: Dodecanoyl-[acyl-carrier protein] + Malonyl-[acyl-carrier protein] <=> 3-Oxotetradecanoyl-[acp]. Dodecanoyl-[acyl-carrier protein] + Malonyl-[acyl-carrier protein] <=> 3-Oxotetradecanoyl-[acp] + CO2 + Acyl-carrier protein (R04726, EC 2.3.1.179, 2.3.1.41). Catalysed by 3-oxoacyl-[acyl-carrier-protein] synthase I: fabB; 3-oxoacyl-[acyl-carrier-protein] synthase II: fabF, fabF1, fabF2, AGROH133_13076.
Step 22: 3-Oxotetradecanoyl-[acp] <=> (3R)-3-Hydroxytetradecanoyl-[acyl-carrier protein]. (3R)-3-Hydroxytetradecanoyl-[acyl-carrier protein] + NADP+ <=> 3-Oxotetradecanoyl-[acp] + NADPH + H+ (R04566, EC 1.1.1.100). Catalysed by 3-oxoacyl-[acyl-carrier protein] reductase: AGROH133_04938, fabG, AGROH133_10143, AGROH133_13359, AGROH133_14099, AGROH133_14307, AGROH133_14314, AGROH133_14358, AGROH133_14376, AGROH133_14697.
Step 23: (3R)-3-Hydroxytetradecanoyl-[acyl-carrier protein] <=> trans-Tetradec-2-enoyl-[acp]. (3R)-3-Hydroxytetradecanoyl-[acyl-carrier protein] <=> trans-Tetradec-2-enoyl-[acp] + H2O (R04568, EC 4.2.1.59). Catalysed by 3-hydroxyacyl-[acyl-carrier protein] dehydratase / trans-2-decenoyl-[acyl-carrier protein] isomerase: fabA; 3-hydroxyacyl-[acyl-carrier-protein] dehydratase: fabZ.
Step 24: trans-Tetradec-2-enoyl-[acp] <=> Tetradecanoyl-[acp]. Tetradecanoyl-[acp] + NAD+ <=> trans-Tetradec-2-enoyl-[acp] + NADH + H+ (R04966, EC 1.3.1.9). Catalysed by enoyl-[acyl-carrier protein] reductase I: fabI. Alternatively: Tetradecanoyl-[acp] + NADP+ <=> trans-Tetradec-2-enoyl-[acp] + NADPH + H+ (R04967, EC 1.3.1.10). Catalysed by enoyl-[acyl-carrier protein] reductase I: fabI.
Step 25: Tetradecanoyl-[acp] + Malonyl-[acyl-carrier protein] <=> 3-Oxohexadecanoyl-[acp]. Tetradecanoyl-[acp] + Malonyl-[acyl-carrier protein] <=> 3-Oxohexadecanoyl-[acp] + CO2 + Acyl-carrier protein (R04968, EC 2.3.1.179, 2.3.1.41). Catalysed by 3-oxoacyl-[acyl-carrier-protein] synthase I: fabB; 3-oxoacyl-[acyl-carrier-protein] synthase II: fabF, fabF1, fabF2, AGROH133_13076.
Step 26: 3-Oxohexadecanoyl-[acp] <=> (3R)-3-Hydroxypalmitoyl-[acyl-carrier protein]. (3R)-3-Hydroxypalmitoyl-[acyl-carrier protein] + NADP+ <=> 3-Oxohexadecanoyl-[acp] + NADPH + H+ (R04543, EC 1.1.1.100). Catalysed by 3-oxoacyl-[acyl-carrier protein] reductase: AGROH133_04938, fabG, AGROH133_10143, AGROH133_13359, AGROH133_14099, AGROH133_14307, AGROH133_14314, AGROH133_14358, AGROH133_14376, AGROH133_14697.
Step 27: (3R)-3-Hydroxypalmitoyl-[acyl-carrier protein] <=> trans-Hexadec-2-enoyl-[acp]. (3R)-3-Hydroxypalmitoyl-[acyl-carrier protein] <=> trans-Hexadec-2-enoyl-[acp] + H2O (R04544, EC 4.2.1.59). Catalysed by 3-hydroxyacyl-[acyl-carrier protein] dehydratase / trans-2-decenoyl-[acyl-carrier protein] isomerase: fabA; 3-hydroxyacyl-[acyl-carrier-protein] dehydratase: fabZ.
Step 28: trans-Hexadec-2-enoyl-[acp] <=> Hexadecanoyl-[acp]. Hexadecanoyl-[acp] + NAD+ <=> trans-Hexadec-2-enoyl-[acp] + NADH + H+ (R04969, EC 1.3.1.9). Catalysed by enoyl-[acyl-carrier protein] reductase I: fabI. Alternatively: Hexadecanoyl-[acp] + NADP+ <=> trans-Hexadec-2-enoyl-[acp] + NADPH + H+ (R04970, EC 1.3.1.10). Catalysed by enoyl-[acyl-carrier protein] reductase I: fabI.

[Citrate cycle (TCA cycle, Krebs cycle) (module M00009, complete in this genome)]
Step 1: Acetyl-CoA + Oxaloacetate <=> Citrate. Citrate + CoA <=> Acetyl-CoA + H2O + Oxaloacetate (R00351, EC 2.3.3.1). Catalysed by citrate synthase: gltA (AGROH133_05897).
Step 2: Citrate <=> Isocitrate. Citrate <=> cis-Aconitate + H2O (R01325, EC 4.2.1.3). Catalysed by aconitate hydratase 2 / 2-methylisocitrate dehydratase: AGROH133_13318; aconitate hydratase A / 2-methylisocitrate dehydratase: acnA (AGROH133_08975). Then: Isocitrate <=> cis-Aconitate + H2O (R01900, EC 4.2.1.3). Catalysed by aconitate hydratase 2 / 2-methylisocitrate dehydratase: AGROH133_13318; aconitate hydratase A / 2-methylisocitrate dehydratase: acnA. Alternatively: Citrate <=> Isocitrate (R01324, EC 4.2.1.3). Catalysed by aconitate hydratase 2 / 2-methylisocitrate dehydratase: AGROH133_13318; aconitate hydratase A / 2-methylisocitrate dehydratase: acnA.
Step 3: Isocitrate <=> 2-Oxoglutarate. Isocitrate + NADP+ <=> Oxalosuccinate + NADPH + H+ (R01899, EC 1.1.1.42). Catalysed by isocitrate dehydrogenase: icdA (AGROH133_07012). Then: Oxalosuccinate <=> 2-Oxoglutarate + CO2 (R00268, EC 1.1.1.42). Catalysed by isocitrate dehydrogenase: icdA. Alternatively: Isocitrate + NADP+ <=> 2-Oxoglutarate + CO2 + NADPH + H+ (R00267, EC 1.1.1.42). Catalysed by isocitrate dehydrogenase: icdA.
Step 4: 2-Oxoglutarate + Enzyme N6-(lipoyl)lysine => [Dihydrolipoyllysine-residue succinyltransferase] S-succinyldihydrolipoyllysine. 2-Oxoglutarate + Thiamin diphosphate <=> 3-Carboxy-1-hydroxypropyl-ThPP + CO2 (R00621, EC 1.2.4.2). Catalysed by 2-oxoglutarate dehydrogenase E1 component: sucA (AGROH133_08852). Then: 3-Carboxy-1-hydroxypropyl-ThPP + Enzyme N6-(lipoyl)lysine <=> [Dihydrolipoyllysine-residue succinyltransferase] S-succinyldihydrolipoyllysine + Thiamin diphosphate (R03316, EC 1.2.4.2). Catalysed by 2-oxoglutarate dehydrogenase E1 component: sucA. Alternatively: 2-Oxoglutarate + Enzyme N6-(lipoyl)lysine <=> [Dihydrolipoyllysine-residue succinyltransferase] S-succinyldihydrolipoyllysine + CO2 (R01700, EC 1.2.4.2). Catalysed by 2-oxoglutarate dehydrogenase E1 component: sucA.
Step 5: [Dihydrolipoyllysine-residue succinyltransferase] S-succinyldihydrolipoyllysine => Succinyl-CoA + Enzyme N6-(dihydrolipoyl)lysine. Succinyl-CoA + Enzyme N6-(dihydrolipoyl)lysine <=> CoA + [Dihydrolipoyllysine-residue succinyltransferase] S-succinyldihydrolipoyllysine (R02570, EC 2.3.1.61). Catalysed by 2-oxoglutarate dehydrogenase E2 component (dihydrolipoamide succinyltransferase): sucB (AGROH133_08851).
Step 6: Enzyme N6-(dihydrolipoyl)lysine <=> Enzyme N6-(lipoyl)lysine. Enzyme N6-(dihydrolipoyl)lysine + NAD+ <=> Enzyme N6-(lipoyl)lysine + NADH + H+ (R07618, EC 1.8.1.4). Catalysed by dihydrolipoyl dehydrogenase: lpdA (AGROH133_05924), lpdA (AGROH133_08839).
Step 7: Succinyl-CoA <=> Succinate. ATP + Succinate + CoA <=> ADP + Orthophosphate + Succinyl-CoA (R00405, EC 6.2.1.5). Catalysed by succinyl-CoA synthetase alpha subunit: sucD (AGROH133_08853); succinyl-CoA synthetase beta subunit: sucC (AGROH133_08854). Alternatively: Succinyl-CoA + Acetate <=> Acetyl-CoA + Succinate (R10343, EC 2.8.3.18). Catalysed by succinyl-CoA:acetate CoA-transferase: AGROH133_03637.
Step 8: Succinate <=> Fumarate. Quinone + Succinate <=> Hydroquinone + Fumarate (R02164, EC 1.3.5.1). Catalysed by succinate dehydrogenase flavoprotein subunit: sdhA (AGROH133_08859); succinate dehydrogenase iron-sulfur subunit: sdhB (AGROH133_08858); succinate dehydrogenase cytochrome b subunit: sdhC (AGROH133_08864); succinate dehydrogenase membrane anchor subunit: sdhD (AGROH133_08860).
Step 9: Fumarate <=> (S)-Malate. (S)-Malate <=> Fumarate + H2O (R01082, EC 4.2.1.2). Catalysed by fumarate hydratase, class II: fumC (AGROH133_06437).
Step 10: (S)-Malate <=> Oxaloacetate. (S)-Malate + NAD+ <=> Oxaloacetate + NADH + H+ (R00342, EC 1.1.1.37). Catalysed by malate dehydrogenase: mdh (AGROH133_08855). Alternatively: (S)-Malate + Quinone <=> Oxaloacetate + Hydroquinone (R00361, EC 1.1.5.4). Catalysed by malate dehydrogenase (quinone): mqo (AGROH133_04503).

[Pentose phosphate pathway (Pentose phosphate cycle) (module M00004, complete in this genome)]
Step 1: beta-D-Glucose 6-phosphate <=> D-Glucono-1,5-lactone 6-phosphate. beta-D-Glucose 6-phosphate + NADP+ <=> D-Glucono-1,5-lactone 6-phosphate + NADPH + H+ (R02736, EC 1.1.1.363, 1.1.1.49). Catalysed by glucose-6-phosphate 1-dehydrogenase: zwf (AGROH133_04043), AGROH133_10252. Alternatively: beta-D-Glucose 6-phosphate + NAD+ <=> D-Glucono-1,5-lactone 6-phosphate + NADH + H+ (R10907, EC 1.1.1.363). Catalysed by glucose-6-phosphate 1-dehydrogenase: zwf, AGROH133_10252.
Step 2: D-Glucono-1,5-lactone 6-phosphate <=> 6-Phospho-D-gluconate. D-Glucono-1,5-lactone 6-phosphate + H2O <=> 6-Phospho-D-gluconate (R02035, EC 3.1.1.31). Catalysed by 6-phosphogluconolactonase: pgl (AGROH133_04042).
Step 3: 6-Phospho-D-gluconate <=> D-Ribulose 5-phosphate. 6-Phospho-D-gluconate + NADP+ <=> D-Ribulose 5-phosphate + CO2 + NADPH + H+ (R01528, EC 1.1.1.44). Catalysed by 6-phosphogluconate dehydrogenase: gnd (AGROH133_06241), AGROH133_10253. Alternatively: 6-Phospho-D-gluconate + NAD+ <=> D-Ribulose 5-phosphate + CO2 + NADH + H+ (R10221, EC 1.1.1.343). Catalysed by 6-phosphogluconate dehydrogenase: gnd, AGROH133_10253.
Step 4: D-Ribulose 5-phosphate <=> D-Xylulose 5-phosphate (R01529, EC 5.1.3.1). Catalysed by ribulose-phosphate 3-epimerase: rpe (AGROH133_06929).
Step 5: From the product of step 3: D-Ribulose 5-phosphate <=> D-Ribose 5-phosphate. D-Ribose 5-phosphate <=> D-Ribulose 5-phosphate (R01056, EC 5.3.1.6). Catalysed by ribose 5-phosphate isomerase A: rpiA (AGROH133_06433).
Step 6: D-Ribose 5-phosphate + D-Xylulose 5-phosphate <=> Sedoheptulose 7-phosphate + D-Glyceraldehyde 3-phosphate. Sedoheptulose 7-phosphate + D-Glyceraldehyde 3-phosphate <=> D-Ribose 5-phosphate + D-Xylulose 5-phosphate (R01641, EC 2.2.1.1). Catalysed by transketolase: AGROH133_09918, AGROH133_09919, AGROH133_12051, AGROH133_14222, AGROH133_14223, AGROH133_15069, AGROH133_15070.
Step 7: Sedoheptulose 7-phosphate + D-Glyceraldehyde 3-phosphate <=> D-Erythrose 4-phosphate + D-Fructose 6-phosphate (R08575, EC 2.2.1.2). Catalysed by transaldolase: AGROH133_13695.
Step 8: D-Erythrose 4-phosphate + D-Xylulose 5-phosphate <=> D-Fructose 6-phosphate + D-Glyceraldehyde 3-phosphate. D-Fructose 6-phosphate + D-Glyceraldehyde 3-phosphate <=> D-Erythrose 4-phosphate + D-Xylulose 5-phosphate (R01067, EC 2.2.1.1). Catalysed by transketolase: AGROH133_09918, AGROH133_09919, AGROH133_12051, AGROH133_14222, AGROH133_14223, AGROH133_15069, AGROH133_15070.
Step 9: D-Fructose 6-phosphate <=> alpha-D-Glucose 6-phosphate. alpha-D-Glucose 6-phosphate <=> D-Fructose 6-phosphate (R13199, EC 5.3.1.9). Catalysed by glucose-6-phosphate isomerase: pgi (AGROH133_03647).
Step 10: alpha-D-Glucose 6-phosphate <=> beta-D-Glucose 6-phosphate (R02739, EC 5.3.1.9). Catalysed by glucose-6-phosphate isomerase: pgi.

[Valine/isoleucine biosynthesis, pyruvate => valine / 2-oxobutanoate => isoleucine (module M00019, complete in this genome)]
Step 1: Pyruvate <=> (S)-2-Acetolactate. (S)-2-Acetolactate + CO2 <=> 2 Pyruvate (R00226, EC 2.2.1.6). Catalysed by acetolactate synthase I/II/III large subunit: ilvI (AGROH133_07296), ilvG (AGROH133_07491), AGROH133_14698; acetolactate synthase I/III small subunit: ilvH (AGROH133_07295).
Step 2: (S)-2-Acetolactate <=> 3-Hydroxy-3-methyl-2-oxobutanoic acid (R05071, EC 1.1.1.86). Catalysed by ketol-acid reductoisomerase: ilvC (AGROH133_07255).
Step 3: 3-Hydroxy-3-methyl-2-oxobutanoic acid => (R)-2,3-Dihydroxy-3-methylbutanoate. (R)-2,3-Dihydroxy-3-methylbutanoate + NADP+ <=> 3-Hydroxy-3-methyl-2-oxobutanoic acid + NADPH + H+ (R04440, EC 1.1.1.86). Catalysed by ketol-acid reductoisomerase: ilvC.
Alternative to steps 2-3: (S)-2-Acetolactate => (R)-2,3-Dihydroxy-3-methylbutanoate. (R)-2,3-Dihydroxy-3-methylbutanoate + NADP+ <=> (S)-2-Acetolactate + NADPH + H+ (R04439, EC 1.1.1.86). Catalysed by ketol-acid reductoisomerase: ilvC.
Step 4: (R)-2,3-Dihydroxy-3-methylbutanoate <=> 3-Methyl-2-oxobutanoic acid. (R)-2,3-Dihydroxy-3-methylbutanoate <=> 3-Methyl-2-oxobutanoic acid + H2O (R04441, EC 4.2.1.9). Catalysed by dihydroxy-acid dehydratase: ilvD (AGROH133_07098).
Step 5: 3-Methyl-2-oxobutanoic acid <=> L-Valine. L-Valine + 2-Oxoglutarate <=> 3-Methyl-2-oxobutanoic acid + L-Glutamate (R01214, EC 2.6.1.42). Catalysed by branched-chain amino acid aminotransferase: ilvE (AGROH133_04626).
Step 6: New starting compound: 2-Oxobutanoate <=> (S)-2-Aceto-2-hydroxybutanoate. Pyruvate + 2-Oxobutanoate <=> (S)-2-Aceto-2-hydroxybutanoate + CO2 (R08648, EC 2.2.1.6). Catalysed by acetolactate synthase I/II/III large subunit: ilvI, ilvG, AGROH133_14698; acetolactate synthase I/III small subunit: ilvH.
Step 7: (S)-2-Aceto-2-hydroxybutanoate <=> (R)-3-Hydroxy-3-methyl-2-oxopentanoate (R05069, EC 1.1.1.86). Catalysed by ketol-acid reductoisomerase: ilvC.
Step 8: (R)-3-Hydroxy-3-methyl-2-oxopentanoate => (R)-2,3-Dihydroxy-3-methylpentanoate. (R)-2,3-Dihydroxy-3-methylpentanoate + NADP+ <=> (R)-3-Hydroxy-3-methyl-2-oxopentanoate + NADPH + H+ (R05068, EC 1.1.1.86). Catalysed by ketol-acid reductoisomerase: ilvC.
Step 9: (R)-2,3-Dihydroxy-3-methylpentanoate <=> (S)-3-Methyl-2-oxopentanoic acid. (R)-2,3-Dihydroxy-3-methylpentanoate <=> (S)-3-Methyl-2-oxopentanoic acid + H2O (R05070, EC 4.2.1.9). Catalysed by dihydroxy-acid dehydratase: ilvD.
Step 10: (S)-3-Methyl-2-oxopentanoic acid <=> L-Isoleucine. L-Isoleucine + 2-Oxoglutarate <=> (S)-3-Methyl-2-oxopentanoic acid + L-Glutamate (R02199, EC 2.6.1.42). Catalysed by branched-chain amino acid aminotransferase: ilvE.

[De novo purine biosynthesis, PRPP + glutamine => IMP (module M00048, complete in this genome)]
Step 1: 5-Phospho-alpha-D-ribose 1-diphosphate + L-Glutamine <=> 5-Phosphoribosylamine. 5-Phosphoribosylamine + Diphosphate + L-Glutamate <=> L-Glutamine + 5-Phospho-alpha-D-ribose 1-diphosphate + H2O (R01072, EC 2.4.2.14). Catalysed by amidophosphoribosyltransferase: purF (AGROH133_05156).
Step 2: 5-Phosphoribosylamine <=> 5'-Phosphoribosylglycinamide. ATP + 5-Phosphoribosylamine + Glycine <=> ADP + Orthophosphate + 5'-Phosphoribosylglycinamide (R04144, EC 6.3.4.13). Catalysed by phosphoribosylamine---glycine ligase: purD (AGROH133_04145).
Step 3: 5'-Phosphoribosylglycinamide <=> 5'-Phosphoribosyl-N-formylglycinamide. 10-Formyltetrahydrofolate + 5'-Phosphoribosylglycinamide <=> Tetrahydrofolate + 5'-Phosphoribosyl-N-formylglycinamide (R04325, EC 2.1.2.2). Catalysed by phosphoribosylglycinamide formyltransferase 1: purN (AGROH133_05299).
Step 4: 5'-Phosphoribosyl-N-formylglycinamide <=> 2-(Formamido)-N1-(5'-phosphoribosyl)acetamidine. ATP + 5'-Phosphoribosyl-N-formylglycinamide + L-Glutamine + H2O <=> ADP + Orthophosphate + 2-(Formamido)-N1-(5'-phosphoribosyl)acetamidine + L-Glutamate (R04463, EC 6.3.5.3). Catalysed by phosphoribosylformylglycinamidine synthase subunit PurS: purS (AGROH133_06940); phosphoribosylformylglycinamidine synthase subunit PurQ / glutaminase: purQ (AGROH133_06941); phosphoribosylformylglycinamidine synthase subunit PurL: purL (AGROH133_06950).
Step 5: 2-(Formamido)-N1-(5'-phosphoribosyl)acetamidine <=> Aminoimidazole ribotide. ATP + 2-(Formamido)-N1-(5'-phosphoribosyl)acetamidine <=> ADP + Orthophosphate + Aminoimidazole ribotide (R04208, EC 6.3.3.1). Catalysed by phosphoribosylformylglycinamidine cyclo-ligase: purM (AGROH133_05300).
Step 6: Aminoimidazole ribotide <=> 5-Carboxyamino-1-(5-phospho-D-ribosyl)imidazole. ATP + Aminoimidazole ribotide + HCO3- <=> ADP + Orthophosphate + 5-Carboxyamino-1-(5-phospho-D-ribosyl)imidazole (R07404, EC 6.3.4.18). Catalysed by 5-(carboxyamino)imidazole ribonucleotide synthase: AGROH133_12121.
Step 7: 5-Carboxyamino-1-(5-phospho-D-ribosyl)imidazole <=> 1-(5-Phospho-D-ribosyl)-5-amino-4-imidazolecarboxylate (R07405, EC 5.4.99.18). Catalysed by 5-(carboxyamino)imidazole ribonucleotide mutase: AGROH133_12120.
Step 8: 1-(5-Phospho-D-ribosyl)-5-amino-4-imidazolecarboxylate <=> 1-(5'-Phosphoribosyl)-5-amino-4-(N-succinocarboxamide)-imidazole. ATP + 1-(5-Phospho-D-ribosyl)-5-amino-4-imidazolecarboxylate + L-Aspartate <=> ADP + Orthophosphate + 1-(5'-Phosphoribosyl)-5-amino-4-(N-succinocarboxamide)-imidazole (R04591, EC 6.3.2.6). Catalysed by phosphoribosylaminoimidazole-succinocarboxamide synthase: purC (AGROH133_06939), purC (AGROH133_08669).
Step 9: 1-(5'-Phosphoribosyl)-5-amino-4-(N-succinocarboxamide)-imidazole <=> 1-(5'-Phosphoribosyl)-5-amino-4-imidazolecarboxamide. 1-(5'-Phosphoribosyl)-5-amino-4-(N-succinocarboxamide)-imidazole <=> Fumarate + 1-(5'-Phosphoribosyl)-5-amino-4-imidazolecarboxamide (R04559, EC 4.3.2.2). Catalysed by adenylosuccinate lyase: purB (AGROH133_06937).
Step 10: 1-(5'-Phosphoribosyl)-5-amino-4-imidazolecarboxamide <=> 1-(5'-Phosphoribosyl)-5-formamido-4-imidazolecarboxamide. 10-Formyltetrahydrofolate + 1-(5'-Phosphoribosyl)-5-amino-4-imidazolecarboxamide <=> Tetrahydrofolate + 1-(5'-Phosphoribosyl)-5-formamido-4-imidazolecarboxamide (R04560, EC 2.1.2.3). Catalysed by phosphoribosylaminoimidazolecarboxamide formyltransferase / IMP cyclohydrolase: purH (AGROH133_09290).
Step 11: 1-(5'-Phosphoribosyl)-5-formamido-4-imidazolecarboxamide <=> IMP. IMP + H2O <=> 1-(5'-Phosphoribosyl)-5-formamido-4-imidazolecarboxamide (R01127, EC 3.5.4.10). Catalysed by phosphoribosylaminoimidazolecarboxamide formyltransferase / IMP cyclohydrolase: purH.

[Histidine biosynthesis, PRPP => histidine (module M00026, complete in this genome)]
Step 1: 5-Phospho-alpha-D-ribose 1-diphosphate <=> 1-(5-Phospho-D-ribosyl)-ATP. 1-(5-Phospho-D-ribosyl)-ATP + Diphosphate <=> ATP + 5-Phospho-alpha-D-ribose 1-diphosphate (R01071, EC 2.4.2.17). Catalysed by ATP phosphoribosyltransferase: hisG (AGROH133_04220); ATP phosphoribosyltransferase regulatory subunit: hisZ (AGROH133_04219).
Step 2: 1-(5-Phospho-D-ribosyl)-ATP <=> Phosphoribosyl-AMP. 1-(5-Phospho-D-ribosyl)-ATP + H2O <=> Phosphoribosyl-AMP + Diphosphate (R04035, EC 3.6.1.31). Catalysed by phosphoribosyl-ATP pyrophosphohydrolase: hisE (AGROH133_02848).
Step 3: Phosphoribosyl-AMP <=> 5-(5-Phospho-D-ribosylaminoformimino)-1-(5-phosphoribosyl)-imidazole-4-carboxamide. Phosphoribosyl-AMP + H2O <=> 5-(5-Phospho-D-ribosylaminoformimino)-1-(5-phosphoribosyl)-imidazole-4-carboxamide (R04037, EC 3.5.4.19). Catalysed by phosphoribosyl-AMP cyclohydrolase: hisI (AGROH133_06711).
Step 4: 5-(5-Phospho-D-ribosylaminoformimino)-1-(5-phosphoribosyl)-imidazole-4-carboxamide <=> N-(5'-Phospho-D-1'-ribulosylformimino)-5-amino-1-(5''-phospho-D-ribosyl)-4-imidazolecarboxamide (R04640, EC 5.3.1.16). Catalysed by phosphoribosylformimino-5-aminoimidazole carboxamide ribotide isomerase: hisA (AGROH133_02850).
Step 5: N-(5'-Phospho-D-1'-ribulosylformimino)-5-amino-1-(5''-phospho-D-ribosyl)-4-imidazolecarboxamide <=> D-erythro-1-(Imidazol-4-yl)glycerol 3-phosphate. N-(5'-Phospho-D-1'-ribulosylformimino)-5-amino-1-(5''-phospho-D-ribosyl)-4-imidazolecarboxamide + L-Glutamine <=> D-erythro-1-(Imidazol-4-yl)glycerol 3-phosphate + 1-(5'-Phosphoribosyl)-5-amino-4-imidazolecarboxamide + L-Glutamate (R04558, EC 4.3.2.10). Catalysed by imidazole glycerol-phosphate synthase subunit HisF: hisF (AGROH133_02849); imidazole glycerol-phosphate synthase subunit HisH: hisH (AGROH133_02851).
Step 6: D-erythro-1-(Imidazol-4-yl)glycerol 3-phosphate <=> 3-(Imidazol-4-yl)-2-oxopropyl phosphate. D-erythro-1-(Imidazol-4-yl)glycerol 3-phosphate <=> 3-(Imidazol-4-yl)-2-oxopropyl phosphate + H2O (R03457, EC 4.2.1.19). Catalysed by imidazoleglycerol-phosphate dehydratase: hisB (AGROH133_02856).
Step 7: 3-(Imidazol-4-yl)-2-oxopropyl phosphate <=> L-Histidinol phosphate. L-Histidinol phosphate + 2-Oxoglutarate <=> 3-(Imidazol-4-yl)-2-oxopropyl phosphate + L-Glutamate (R03243, EC 2.6.1.9). Catalysed by histidinol-phosphate aminotransferase: hisC (AGROH133_04997), hisC (AGROH133_08660), AGROH133_11937.
Step 8: L-Histidinol phosphate <=> L-Histidinol. L-Histidinol phosphate + H2O <=> L-Histidinol + Orthophosphate (R03013, EC 3.1.3.15). Catalysed by histidinol-phosphatase: AGROH133_12386, AGROH133_15232.
Step 9: L-Histidinol <=> L-Histidinal. L-Histidinol + NAD+ <=> L-Histidinal + NADH + H+ (R03012, EC 1.1.1.23). Catalysed by histidinol dehydrogenase: hisD (AGROH133_03921).
Step 10: L-Histidinal <=> L-Histidine. L-Histidinal + H2O + NAD+ <=> L-Histidine + NADH + H+ (R01163, EC 1.1.1.23). Catalysed by histidinol dehydrogenase: hisD.

[Lysine biosynthesis, succinyl-DAP pathway, aspartate => lysine (module M00016, complete in this genome)]
Step 1: L-Aspartate <=> 4-Phospho-L-aspartate. ATP + L-Aspartate <=> ADP + 4-Phospho-L-aspartate (R00480, EC 2.7.2.4). Catalysed by aspartate kinase: AGROH133_13058.
Step 2: 4-Phospho-L-aspartate <=> L-Aspartate 4-semialdehyde. L-Aspartate 4-semialdehyde + Orthophosphate + NADP+ <=> 4-Phospho-L-aspartate + NADPH + H+ (R02291, EC 1.2.1.11). Catalysed by aspartate-semialdehyde dehydrogenase: asd (AGROH133_08464).
Step 3: L-Aspartate 4-semialdehyde <=> (2S,4S)-4-Hydroxy-2,3,4,5-tetrahydrodipicolinate. L-Aspartate 4-semialdehyde + Pyruvate <=> (2S,4S)-4-Hydroxy-2,3,4,5-tetrahydrodipicolinate + H2O (R10147, EC 4.3.3.7). Catalysed by 4-hydroxy-tetrahydrodipicolinate synthase: dapA (AGROH133_04689), dapA (AGROH133_05014), dapA (AGROH133_08501), AGROH133_12310, AGROH133_14542, AGROH133_14839, AGROH133_14899.
Step 4: (2S,4S)-4-Hydroxy-2,3,4,5-tetrahydrodipicolinate <=> 2,3,4,5-Tetrahydrodipicolinate. 2,3,4,5-Tetrahydrodipicolinate + NAD+ + H2O <=> (2S,4S)-4-Hydroxy-2,3,4,5-tetrahydrodipicolinate + NADH + H+ (R04198, EC 1.17.1.8). Catalysed by 4-hydroxy-tetrahydrodipicolinate reductase: dapB (AGROH133_03161). Alternatively: 2,3,4,5-Tetrahydrodipicolinate + NADP+ + H2O <=> (2S,4S)-4-Hydroxy-2,3,4,5-tetrahydrodipicolinate + NADPH + H+ (R04199, EC 1.17.1.8). Catalysed by 4-hydroxy-tetrahydrodipicolinate reductase: dapB.
Step 5: 2,3,4,5-Tetrahydrodipicolinate <=> N-Succinyl-2-L-amino-6-oxoheptanedioate. Succinyl-CoA + 2,3,4,5-Tetrahydrodipicolinate + H2O <=> CoA + N-Succinyl-2-L-amino-6-oxoheptanedioate (R04365, EC 2.3.1.117). Catalysed by 2,3,4,5-tetrahydropyridine-2,6-dicarboxylate N-succinyltransferase: dapD (AGROH133_03575).
Step 6: N-Succinyl-2-L-amino-6-oxoheptanedioate <=> N-Succinyl-LL-2,6-diaminoheptanedioate. N-Succinyl-LL-2,6-diaminoheptanedioate + 2-Oxoglutarate <=> N-Succinyl-2-L-amino-6-oxoheptanedioate + L-Glutamate (R04475, EC 2.6.1.17). Catalysed by acetylornithine/N-succinyldiaminopimelate aminotransferase: argD (AGROH133_03709).
